Path2Models BMID000000140720: Styrene degradation
Organism: Mycobacterium bovis (strain BCG / Pasteur 1173P2)
4 reactions and 11 genes.
The model assigns no subsystems; reactions are grouped by the KEGG pathway of their KEGG reaction, so a group may be only a fragment of its pathway. Arrows are two-way because the pipeline did not curate directions.

- H(+) + H2O + 2-phenylacetamide ⇌ H(+) + NH4(+) + phenylacetate in the intracellular. 2-phenylacetamide amidohydrolase (EC 3.5.1.4), encoded by BCG_1322 or BCG_2377 or BCG_2909c or BCG_3199 or BCG_3446.
- H2O + acrylamide ⇌ acrylate + NH4(+) in the intracellular. R05551 (EC 3.5.1.4, 3.5.1.49), encoded by BCG_1322 or BCG_2377 or BCG_2909c or BCG_3199 or BCG_3446 or MetaCyc_GJW7_3414_MONOMER or MetaCyc_GJW7_1342_MONOMER or MetaCyc_GJW7_2408_MONOMER or MetaCyc_GJW7_2949_MONOMER or MetaCyc_GJW7_3242_MONOMER or MetaCyc_GJW7_3489_MONOMER.
- H(+) + 2 H2O + acrylonitrile ⇌ H(+) + acrylate + NH4(+) in the intracellular. Acrylonitrile aminohydrolase (EC 3.5.5.1, 3.5.5.5, 3.5.5.7), no gene assigned.
- H2O + acrylonitrile ⇌ acrylamide in the intracellular. acrylamide hydro-lyase (EC 4.2.1.66, 4.2.1.84), no gene assigned.